Terpenoid backbone biosynthesis in Cutibacterium acnes HL067PA1
Subsystem of AGORA2 Cutibacterium acnes HL067PA1, a genome-scale metabolic model of Cutibacterium acnes HL067PA1, version 2.01. It holds 18 reactions and 16 genes.

1. 1-deoxy-D-xylulose 5-phosphate synthase (DXPS), EC 4.1.3.37
   Glyceraldehyde 3-phosphate + proton + Pyruvate => Carbon dioxide + 1-deoxy-D-xylulose 5-phosphate  (cytosol)
   Genes: 765110.3.771.peg

2. 1-deoxy-D-xylulose reductoisomerase, reversible (DXPRIr), EC 1.1.1.267
   1-deoxy-D-xylulose 5-phosphate + proton + Nicotinamide adenine dinucleotide phosphate - reduced <=> 2-C-methyl-D-erythritol 4-phosphate + Nicotinamide adenine dinucleotide phosphate  (cytosol)
   Genes: HMPREF9608_RS02530 or WP_002518367.1

3. 2-C-methyl-D-erythritol 4-phosphate cytidylyltransferase (MEPCT), EC 2.7.7.60
   2-C-methyl-D-erythritol 4-phosphate + CTP + proton => 4-(cytidine 5-diphospho)-2-C-methyl-D-erythritol + Diphosphate  (cytosol)
   Genes: HMPREF9608_RS05105 or WP_002517178.1

4. 4-(cytidine 5-diphospho)-2-C-methyl-D-erythritol kinase (CDPMEK), EC 2.7.1.148
   4-(cytidine 5-diphospho)-2-C-methyl-D-erythritol + ATP => 2-phospho-4-(cytidine 5-diphospho)-2-C-methyl-D-erythritol + ADP + proton  (cytosol)
   Genes: HMPREF9608_RS05940

5. 2-C-methyl-D-erythritol 2,4-cyclodiphosphate synthase (MECDPS), EC 4.6.1.12
   2-phospho-4-(cytidine 5-diphospho)-2-C-methyl-D-erythritol => 2-C-methyl-D-erythritol 2,4-cyclodiphosphate + CMP  (cytosol)
   Genes: WP_002518734.1 or HMPREF9608_RS05110

6. 2C-methyl-D-erythritol 2,4 cyclodiphosphate dehydratase (MECDPDH2), EC 1.17.7.1
   2-C-methyl-D-erythritol 2,4-cyclodiphosphate + Nicotinamide adenine dinucleotide - reduced => 1-hydroxy-2-methyl-2-(E)-butenyl 4-diphosphate + Water + Nicotinamide adenine dinucleotide  (cytosol)
   Genes: HMPREF9608_RS02510

7. 1-hydroxy-2-methyl-2-(E)-butenyl 4-diphosphate reductase (dmpp) (DMPPS), EC 1.17.1.2
   1-hydroxy-2-methyl-2-(E)-butenyl 4-diphosphate + proton + Nicotinamide adenine dinucleotide - reduced => Dimethylallyl diphosphate + Water + Nicotinamide adenine dinucleotide  (cytosol)
   Genes: HMPREF9608_RS10135 or WP_002515204.1

8. 4-hydroxy-3-methylbut-2-enyl diphosphate reductase (NADP), reversible (DMPPS2r), EC 1.17.1.2
   1-hydroxy-2-methyl-2-(E)-butenyl 4-diphosphate + proton + Nicotinamide adenine dinucleotide phosphate - reduced <=> Dimethylallyl diphosphate + Water + Nicotinamide adenine dinucleotide phosphate  (cytosol)
   Genes: HMPREF9608_RS10135 or WP_002515204.1

9. dimethylallyl-diphosphate:leachianone-G 2-dimethylallyltransferase (LCNGDMAT)
   Dimethylallyl diphosphate + Leachianone G <=> Diphosphate + Sophoraflavanone G  (cytosol)
   Genes: HMPREF9608_RS08060

10. dimethylallyl-diphosphate:naringenin 8-dimethylallyltransferase (NGNDMAT)
   Dimethylallyl diphosphate + Naringenin <=> Flavaprenin + Diphosphate  (cytosol)
   Genes: HMPREF9608_RS01675 or WP_002515366.1

11. 1-hydroxy-2-methyl-2-(E)-butenyl 4-diphosphate reductase (ipdp) (IPDPS), EC 1.17.1.2
   1-hydroxy-2-methyl-2-(E)-butenyl 4-diphosphate + proton + Nicotinamide adenine dinucleotide - reduced => Water + Isopentenyl diphosphate + Nicotinamide adenine dinucleotide  (cytosol)
   Genes: WP_002515204.1 or HMPREF9608_RS10135

12. geranylgeranyltranstransferase (GGTT), EC 2.5.1.81
   2-trans,6-trans,10-trans-geranylgeranyl diphosphate(3-) + Isopentenyl diphosphate => all-trans-Pentaprenyl diphosphate + Diphosphate  (cytosol)
   Genes: HMPREF9608_RS01545

13. trans-pentaprenyltranstransferase (PPTT), EC 2.5.1.90
   Isopentenyl diphosphate + all-trans-Pentaprenyl diphosphate => all-trans-Hexaprenyl diphosphate + Diphosphate  (cytosol)
   Genes: HMPREF9608_RS01545

14. trans-hexaprenyltranstransferase (HEXTT), EC 2.5.1.30
   all-trans-Hexaprenyl diphosphate + Isopentenyl diphosphate => all-trans-Heptaprenyl diphosphate + Diphosphate  (cytosol)
   Genes: HMPREF9608_RS01545

15. all-trans-Heptaprenyltransferase (HETT), EC 2.5.1.90
   all-trans-Heptaprenyl diphosphate + Isopentenyl diphosphate => all-trans-Octaprenyl diphosphate + Diphosphate  (cytosol)
   Genes: HMPREF9608_RS01545

16. All-trans-Octaprenyltransferase (OCTT)
   Isopentenyl diphosphate + all-trans-Octaprenyl diphosphate => all-trans-Nonaprenyl diphosphate; solanesyl diphosphate + Diphosphate  (cytosol)
   Genes: HMPREF9608_RS01545

17. isopentenyl-diphosphateNAD(P)+ oxidoreductase (IPDPS2), EC 1.17.1.2
   1-hydroxy-2-methyl-2-(E)-butenyl 4-diphosphate + proton + Nicotinamide adenine dinucleotide phosphate - reduced => Water + Isopentenyl diphosphate + Nicotinamide adenine dinucleotide phosphate  (cytosol)
   Genes: WP_002515204.1 or HMPREF9608_RS10135

18. S-prenyl-L-cysteine:oxygen oxidoreductase (PCYSOR)
   Water + O2 + Prenyl-L-cysteine => L-cysteine + Hydrogen peroxide + Prenal  (cytosol)
   Genes: WP_002518120.1